Naphthalene degradation in Lactobacillus amylolyticus
Subsystem of Lactobacillus amylolyticus strain L6 (Tjmoutinho/Lactobacillus), a genome-scale metabolic model of Lactobacillus amylolyticus. It holds 7 reactions and 3 genes.
The model file names no subsystems; reactions are grouped by the subsystem or pathway that their identifiers have in BiGG, VMH, KEGG or MetaCyc, so a group may be only a fragment of its pathway.

reaction | equation | compartment | EC | gene rule | PMID
rxn04723_c: rxn04723 | H2O + NAD + 3-Methylsalicylaldehyde <-> NADH + 2 H+ + 3-Methylsalicylate | cytosol | 1.2.1.- | 83683_._3_._peg_._1462 | -
rxn04736_c: (2-naphthyl)methanol:NAD+ oxidoreductase | NAD + (2-Naphthyl)methanol <-> NADH + H+ + 2-Naphthaldehyde | cytosol | 1.1.1.1 | 83683_._3_._peg_._1152 or 83683_._3_._peg_._1543 | -
rxn04737_c: rxn04737 | H2O + NAD + 2-Naphthaldehyde <-> NADH + 2 H+ + 2-Naphthoic acid | cytosol | 1.2.1.- | 83683_._3_._peg_._1462 | -
rxn02107_c: salicylaldehyde:NAD+ oxidoreductase | H2O + NAD + Salicylaldehyde <-> NADH + 2 H+ + SALC | cytosol | 1.2.1.-, 1.2.1.65 | 83683_._3_._peg_._1462 | -
rxn04726_c: 1-hydroxymethylnaphthalene:NAD+ oxidoreductase | NAD + 1-Naphthalenemethanol <-> NADH + H+ + 1-Naphthaldehyde | cytosol | 1.1.1.1 | 83683_._3_._peg_._1152 or 83683_._3_._peg_._1543 | -
rxn04727_c: rxn04727 | H2O + NAD + 1-Naphthaldehyde <-> NADH + 2 H+ + 1-Naphthoic acid | cytosol | 1.2.1.- | 83683_._3_._peg_._1462 | -
rxn04744_c: rxn04744 | H2O + NAD + 4-Hydroxymethylsalicylaldehyde <-> NADH + 2 H+ + 4-Hydroxymethylsalicylate | cytosol | 1.2.1.- | 83683_._3_._peg_._1462 | -